Fatty acid metabolism - Nitrosomonas domestica wSCUT-1
KEGG pathway ndm01212
Organism: Nitrosomonas domestica wSCUT-1
The steps and any description are KEGG's general ones. This genome's genes are matched to them by orthology.
Only part of this genome's gene assignments is listed here.
Class: Pathway map

## Reactions
- Acetyl-[acyl-carrier protein] + Malonyl-[acyl-carrier protein] => Acetoacetyl-[acp]. Acetyl-[acyl-carrier protein] + Malonyl-[acyl-carrier protein] <=> Acetoacetyl-[acp] + CO2 + Acyl-carrier protein (R04355, EC 2.3.1.179). Catalysed by 3-oxoacyl-[acyl-carrier-protein] synthase II: fabF (RBH92_04540).
- Butyryl-[acp] + Malonyl-[acyl-carrier protein] => 3-Oxohexanoyl-[acp]. Butyryl-[acp] + Malonyl-[acyl-carrier protein] <=> 3-Oxohexanoyl-[acp] + CO2 + Acyl-carrier protein (R04952, EC 2.3.1.179). Catalysed by 3-oxoacyl-[acyl-carrier-protein] synthase II: fabF.
- Hexanoyl-[acp] + Malonyl-[acyl-carrier protein] => 3-Oxooctanoyl-[acp]. Hexanoyl-[acp] + Malonyl-[acyl-carrier protein] <=> 3-Oxooctanoyl-[acp] + CO2 + Acyl-carrier protein (R04957, EC 2.3.1.179). Catalysed by 3-oxoacyl-[acyl-carrier-protein] synthase II: fabF.
- Octanoyl-[acp] + Malonyl-[acyl-carrier protein] => 3-Oxodecanoyl-[acp]. Octanoyl-[acp] + Malonyl-[acyl-carrier protein] <=> 3-Oxodecanoyl-[acp] + CO2 + Acyl-carrier protein (R04960, EC 2.3.1.179). Catalysed by 3-oxoacyl-[acyl-carrier-protein] synthase II: fabF.
- Decanoyl-[acp] + Malonyl-[acyl-carrier protein] => 3-Oxododecanoyl-[acp]. Decanoyl-[acp] + Malonyl-[acyl-carrier protein] <=> 3-Oxododecanoyl-[acp] + CO2 + Acyl-carrier protein (R04963, EC 2.3.1.179). Catalysed by 3-oxoacyl-[acyl-carrier-protein] synthase II: fabF.
- Dodecanoyl-[acyl-carrier protein] + Malonyl-[acyl-carrier protein] => 3-Oxotetradecanoyl-[acp]. Dodecanoyl-[acyl-carrier protein] + Malonyl-[acyl-carrier protein] <=> 3-Oxotetradecanoyl-[acp] + CO2 + Acyl-carrier protein (R04726, EC 2.3.1.179). Catalysed by 3-oxoacyl-[acyl-carrier-protein] synthase II: fabF.
- Tetradecanoyl-[acp] + Malonyl-[acyl-carrier protein] => 3-Oxohexadecanoyl-[acp]. Tetradecanoyl-[acp] + Malonyl-[acyl-carrier protein] <=> 3-Oxohexadecanoyl-[acp] + CO2 + Acyl-carrier protein (R04968, EC 2.3.1.179). Catalysed by 3-oxoacyl-[acyl-carrier-protein] synthase II: fabF.
- Hexadecanoyl-[acp] => 3-Oxostearoyl-[acp]. Hexadecanoyl-[acp] + Malonyl-[acyl-carrier protein] <=> 3-Oxostearoyl-[acp] + Acyl-carrier protein + CO2 (R07762, EC 2.3.1.179). Catalysed by 3-oxoacyl-[acyl-carrier-protein] synthase II: fabF.
